Citrate cycle (TCA cycle) in an organism or community that the file does not name
Subsystem of acAMD-2_SEED_model (celawson87/reverseEcology), a genome-scale metabolic model of an organism or community that the file does not name. It holds 6 reactions and 8 genes.
The model file names no subsystems; reactions are grouped by the subsystem or pathway that their identifiers have in BiGG, VMH, KEGG or MetaCyc, so a group may be only a fragment of its pathway.

1. Isocitrate:NADP+ oxidoreductase (decarboxylating), EC 1.1.1.42
   NADP + Isocitrate ⇌ H+ + Oxalosuccinate + NADPH  (cytosol_0)
   Genes: kb|g.261678.CDS.655

2. Oxalosuccinate:NADP+ oxidoreductase (decarboxylating), EC 1.1.1.42
   H+ + Oxalosuccinate → CO2 + 2-Oxoglutarate  (cytosol_0)
   Genes: kb|g.261678.CDS.655

3. (S)-malate:NAD+ oxidoreductase, EC 1.1.1.37
   L-Malate + NAD ⇌ H+ + Oxaloacetate + NADH  (cytosol_0)
   Genes: kb|g.261678.CDS.656

4. Citrate oxaloacetate-lyase ((pro-3S)-CH2COO- -> acetyl-CoA), EC 2.3.3.1
   Oxaloacetate + H2O + Acetyl-CoA → Citrate + H+ + CoA  (cytosol_0)
   Genes: kb|g.261678.CDS.193 or kb|g.261678.CDS.62 or kb|g.261678.CDS.61

5. (S)-Malate hydro-lyase, EC 4.2.1.2
   L-Malate ⇌ H2O + Fumarate  (cytosol_0)
   Genes: kb|g.261678.CDS.33

6. Succinate:CoA ligase (ADP-forming), EC 6.2.1.4
   Succinate + ATP + CoA ⇌ Succinyl-CoA + Phosphate + ADP  (cytosol_0)
   Genes: kb|g.261678.CDS.663 and kb|g.261678.CDS.662

Genes: kb|g.261678.CDS.655, kb|g.261678.CDS.656, kb|g.261678.CDS.33, kb|g.261678.CDS.193, kb|g.261678.CDS.62, kb|g.261678.CDS.61, kb|g.261678.CDS.663, kb|g.261678.CDS.662